One subsystem of 211110.3 (emmamglass/PATHGENN), a genome-scale metabolic model of Streptococcus agalactiae NEM316: 3 reactions and 4 genes.
The model file names no subsystems; reactions are grouped by the subsystem or pathway that their identifiers have in BiGG, VMH, KEGG or MetaCyc, so a group may be only a fragment of its pathway.
Identifiers like metz:METMT2_0819 are KEGG genes, often of other species, which seem to stand in for this genome's matching genes.

1. UDP-N-acetylmuramate:L-alanine ligase (ADP-forming), EC 6.3.2.8
   UDP-MurNAc + ATP + L-Alanine => UDP-N-acetylmuramoyl-L-alanine + ADP + Phosphate + H+  (cytosol)
   Genes: san:murC or metz:METMT2_0819

2. UDP-N-acetylmuramoyl-L-alanine:D-glutamate ligase(ADP-forming), EC 6.3.2.9
   D-Glutamate + UDP-N-acetylmuramoyl-L-alanine + ATP => UDP-N-acetylmuramoyl-L-alanyl-D-glutamate + ADP + Phosphate + H+  (cytosol)
   Genes: sgc:A964_0505

3. Glutamate Racemase, EC 5.1.1.3
   L-Glutamate <=> D-Glutamate  (cytosol)
   Genes: san:gbs1649

Subsystem: D-Glutamine and D-glutamate metabolism